oleate beta-oxidation in an organism or community that the file does not name
Subsystem of 0_base (AuReMe/MeneVal), a genome-scale metabolic model of an organism or community that the file does not name. It holds 14 reactions and 12 genes.
The model file names no subsystems; reactions are grouped by the subsystem or pathway that their identifiers have in BiGG, VMH, KEGG or MetaCyc, so a group may be only a fragment of its pathway.

1. RXN-14229
   octanoyl-CoA + an oxidized electron-transfer flavoprotein + H+ -> a reduced electron-transfer flavoprotein + (2E)-oct-2-enoyl-CoA  (cytosol)
   Genes: c0371

2. hexanoyl-CoA dehydrogenase
   H+ + hexanoyl-CoA + an oxidized electron-transfer flavoprotein -> a reduced electron-transfer flavoprotein + (2E)-hexenoyl-CoA  (cytosol)
   Genes: c0371

3. Putative acyl-coa dehydrogenase
   an oxidized electron-transfer flavoprotein + oleoyl-CoA + H+ -> (2E,9Z)-octadecenoyl-CoA + a reduced electron-transfer flavoprotein  (cytosol)
   Genes: (c0371) or (c2090) or (c5275) or (c2464)

4. Putative crotonase
   H2O + (2E,9Z)-octadecenoyl-CoA -> (S)-3-hydroxy-(9Z)-octadecenoyl-CoA  (cytosol)
   Genes: (c2886) or (c4793) or (c5301) or (c5023)

5. RXN-17777
   NAD+ + (S)-3-hydroxy-(9Z)-octadecenoyl-CoA -> NADH + H+ + 3-oxo-(9Z)-octadecenoyl-CoA  (cytosol)
   Genes: (c2886) or (c4793) or (c2467)

6. Probable 3-ketoacyl-CoA thiolase
   3-oxo-(9Z)-octadecenoyl-CoA + coenzyme A -> (7Z)-hexadecenoyl-CoA + acetyl-CoA  (cytosol)
   Genes: (c4792) or (c2887) or (c2767)

7. Putative acyl-coa dehydrogenase
   (7Z)-hexadecenoyl-CoA + an oxidized electron-transfer flavoprotein + H+ -> a reduced electron-transfer flavoprotein + (2E,7Z)-hexadecenoyl-CoA  (cytosol)
   Genes: (c0371) or (c2090) or (c5275) or (c2464)

8. Putative crotonase
   H2O + (2E,7Z)-hexadecenoyl-CoA -> (S)-3-hydroxy-(7Z)-hexadecenoyl-CoA  (cytosol)
   Genes: (c5301) or (c5023) or (c4793) or (c2886)

9. RXN-17781
   (S)-3-hydroxy-(7Z)-hexadecenoyl-CoA + NAD+ -> 3-oxo-(7Z)-hexadecenoyl-CoA + NADH + H+  (cytosol)
   Genes: (c2886) or (c4793) or (c2467)

10. Probable 3-ketoacyl-CoA thiolase
   3-oxo-(7Z)-hexadecenoyl-CoA + coenzyme A -> acetyl-CoA + (5Z)-tetradecenoyl-CoA  (cytosol)
   Genes: (c4792) or (c2887) or (c2767)

11. Putative acyl-coa dehydrogenase
   an oxidized electron-transfer flavoprotein + H+ + (5Z)-tetradecenoyl-CoA -> a reduced electron-transfer flavoprotein + (2E,5Z)-tetradecenoyl-CoA  (cytosol)
   Genes: (c0371) or (c2090) or (c5275) or (c2464)

12. Putative crotonase
   (2E,5Z)-tetradecenoyl-CoA + H2O -> (S)-3-hydroxy-(5Z)-tetradecenoyl-CoA  (cytosol)
   Genes: (c2886) or (c4793) or (c5301) or (c5023)

13. RXN-14393
   NAD+ + (S)-3-hydroxy-(5Z)-tetradecenoyl-CoA -> NADH + H+ + 3-oxo-(5Z)-tetradecenoyl-CoA  (cytosol)
   Genes: (c2886) or (c4793) or (c2467)

14. Probable 3-ketoacyl-CoA thiolase
   coenzyme A + 3-oxo-(5Z)-tetradecenoyl-CoA -> acetyl-CoA + (3Z)-dodec-3-enoyl-CoA  (cytosol)
   Genes: (c4792) or (c2887) or (c2767)